Riboflavin metabolism in an organism or community that the file does not name
Subsystem of model (segrelab/GEM-mit1002), a genome-scale metabolic model of an organism or community that the file does not name. It holds 9 reactions and 7 genes.
The model file names no subsystems; reactions are grouped by the subsystem or pathway that their identifiers have in BiGG, VMH, KEGG or MetaCyc, so a group may be only a fragment of its pathway.

- D-Ribulose5-phosphate => Formate + H+ + 3-4-dihydroxy-2-butanone4-phosphate in the cytosol. D-ribulose 5-phosphate formate-lyase (L-3,4-dihydroxybutan-2-one 4-phosphate-forming) (EC 4.1.99.12), encoded by G_WP_014950089.1 [WP_014950089.1]. Rhea 18458, 18460; KEGG R07281; MetaNetX MNXR97178.
- 4--1-D-Ribitylamino-5-aminouracil + 3-4-dihydroxy-2-butanone4-phosphate => 2 H2O + Phosphate + H+ + 6-7-Dimethyl-8--1-D-ribityllumazine in the cytosol. 5-amino-6-(D-ribitylamino)uracil butanedionetransferase (EC 2.5.1.78), encoded by ribE [WP_014950088.1]. Rhea 26155; KEGG R04457; MetaNetX MNXR97501.
- H+ + 2 6-7-Dimethyl-8--1-D-ribityllumazine => Riboflavin + 4--1-D-Ribitylamino-5-aminouracil in the cytosol. 6,7-Dimethyl-8-(1-D-ribityl)lumazine:6,7-dimethyl-8-(1-D-ribityl)lumazine 2,3-butanediyltransferase (EC 2.5.1.9), encoded by G_WP_014950090.1 [WP_014950090.1]. Rhea 20773, 20775; KEGG R00066; MetaNetX MNXR103430.
- ATP + Riboflavin <=> ADP + FMN + H+ in the cytosol. ATP:riboflavin 5'-phosphotransferase (EC 2.7.1.26), encoded by ribF [WP_014950132.1]. Rhea 14358, 14360; KEGG R00549; MetaNetX MNXR103429.
- ATP + FMN => PPi + FAD in the cytosol. ATP:FMN adenylyltransferase (EC 2.7.7.2), encoded by ribF [WP_014950132.1]. Rhea 17240, 17238; KEGG R00161; MetaNetX MNXR95501.
- 3 H2O + GTP => PPi + Formate + 3 H+ + 2,5-Diamino-6-(5'-phosphoribosylamino)-4-pyrimidineone in the cytosol. GTP 7,8-8,9-dihydrolase (diphosphate-forming) (EC 3.5.4.25), encoded by G_WP_014950089.1 [WP_014950089.1] and ribA [WP_049587102.1]. Rhea 23707, 24899; KEGG R00425; MetaNetX MNXR100455, MNXR141834.
- H2O + H+ + 2,5-Diamino-6-(5'-phosphoribosylamino)-4-pyrimidineone => NH3 + 5-Amino-6--5-phosphoribosylaminouracil in the cytosol. 2,5-Diamino-6-hydroxy-4-(5-phosphoribosylamino)-pyrimidine 2-aminohydrolase (EC 3.5.4.26), encoded by ribD [WP_080986394.1]. Rhea 21869, 21871; KEGG R03459; MetaNetX MNXR141996, MNXR97435.
- NADP + 5-Amino-6--5-phosphoribitylaminouracil <=> NADPH + H+ + 5-Amino-6--5-phosphoribosylaminouracil in the cytosol. 5-amino-6-(5-phosphoribitylamino)uracil:NADP+ 1'-oxidoreductase (EC 1.1.1.193), encoded by ribD [WP_080986394.1]. Rhea 17848, 17847; KEGG R03458; MetaNetX MNXR95898.
- H2O + 5-Amino-6--5-phosphoribitylaminouracil => Phosphate + 4--1-D-Ribitylamino-5-aminouracil in the cytosol. 5-amino-6-(5-phosphoribitylamino)uracil phosphatase (EC 3.1.3.104), encoded by yigB [WP_049587094.1]. KEGG R07280; MetaNetX MNXR96145.